A KEGG organism pathway
Organism: Pseudoduganella chitinolytica (Prokaryotes > Bacteria > Betaproteobacteria > Pseudoduganella) (part 6 of 8)
Projected from a reference pathway through KEGG orthologs, so not all of it need apply to this organism.

Further reactions
* Ubiquinone + NADH + H+ => Ubiquinol + NAD+. Ubiquinone + NADH + H+ + 4 H+ <=> Ubiquinol + NAD+ + 4 H+ (R11945, EC 7.1.1.2). Catalysed by NADH-quinone oxidoreductase subunit A: PX653_02280; NADH-quinone oxidoreductase subunit B: PX653_02285; NADH-quinone oxidoreductase subunit C: PX653_02290; NADH-quinone oxidoreductase subunit D: PX653_02295; NADH-quinone oxidoreductase subunit E: nuoE (PX653_02300); NADH-quinone oxidoreductase subunit F: nuoF (PX653_02305); NADH-quinone oxidoreductase subunit G: nuoG (PX653_02310); NADH-quinone oxidoreductase subunit H: nuoH (PX653_02315); NADH-quinone oxidoreductase subunit I: nuoI (PX653_02320); NADH-quinone oxidoreductase subunit J: PX653_02325; NADH-quinone oxidoreductase subunit K: nuoK (PX653_02330); NADH-quinone oxidoreductase subunit L: nuoL (PX653_02335); NADH-quinone oxidoreductase subunit M: PX653_02340; NADH-quinone oxidoreductase subunit N: nuoN (PX653_02345).
* D-Ribose 5-phosphate <=> 5-Phospho-alpha-D-ribose 1-diphosphate. ATP + D-Ribose 5-phosphate <=> AMP + 5-Phospho-alpha-D-ribose 1-diphosphate (R01049, EC 2.7.6.1). Catalysed by ribose-phosphate pyrophosphokinase: PX653_24565.
* Thiosulfate <=> Sulfate. Thiosulfate + 5 H2O + 8 Ferricytochrome c <=> 2 Sulfate + 8 Ferrocytochrome c + 10 H+ (R10151). Catalysed by L-cysteine S-thiosulfotransferase: soxA (PX653_23135); L-cysteine S-thiosulfotransferase: soxX (PX653_23120); sulfur-oxidizing protein SoxZ: soxZ (PX653_23130).
* Hydrogen sulfide <=> Sulfur. Hydrogen sulfide + 2 Ferricytochrome c <=> Sulfur + 2 Ferrocytochrome c + 2 H+ (R09499, EC 1.8.2.3). Catalysed by sulfide dehydrogenase [flavocytochrome c] flavoprotein chain: PX653_23145; cytochrome subunit of sulfide dehydrogenase: PX653_23140.
* 2-Oxoadipate <=> Glutaryl-CoA. 2-Oxoadipate + CoA + NAD+ <=> Glutaryl-CoA + CO2 + NADH + H+ (R01933, EC 1.2.1.-). Catalysed by dihydrolipoyl dehydrogenase: lpdA, PX653_22475; 2-oxoglutarate dehydrogenase E2 component (dihydrolipoamide succinyltransferase): odhB.
* Malonyl-[acyl-carrier protein] + Hexadecanoyl-[acp] <=> 3-Oxostearoyl-[acp]. Hexadecanoyl-[acp] + Malonyl-[acyl-carrier protein] <=> 3-Oxostearoyl-[acp] + Acyl-carrier protein + CO2 (R07762, EC 2.3.1.179). Catalysed by 3-oxoacyl-[acyl-carrier-protein] synthase II: fabF.
* 3-Oxostearoyl-[acp] <=> (3R)-3-Hydroxyoctadecanoyl-[acyl-carrier protein]. 3-Oxostearoyl-[acp] + NADPH + H+ <=> (3R)-3-Hydroxyoctadecanoyl-[acyl-carrier protein] + NADP+ (R07763, EC 1.1.1.100). Catalysed by 3-oxoacyl-[acyl-carrier protein] reductase: fabG, PX653_14545.
* (3R)-3-Hydroxyoctadecanoyl-[acyl-carrier protein] <=> (2E)-Octadecenoyl-[acp]. (3R)-3-Hydroxyoctadecanoyl-[acyl-carrier protein] <=> (2E)-Octadecenoyl-[acp] + H2O (R07764, EC 2.3.1.-, 4.2.1.-). Catalysed by 3-hydroxyacyl-[acyl-carrier-protein] dehydratase: fabZ.
* (2E)-Octadecenoyl-[acp] <=> Octadecanoyl-[acyl-carrier protein]. (2E)-Octadecenoyl-[acp] + NADH + H+ <=> Octadecanoyl-[acyl-carrier protein] + NAD+ (R07765, EC 1.3.1.9). Catalysed by enoyl-[acyl-carrier protein] reductase I: fabI.
* Retinol <=> Retinal. Retinol + NAD+ <=> Retinal + NADH + H+ (R02124, EC 1.1.1.1). Catalysed by S-(hydroxymethyl)glutathione dehydrogenase / alcohol dehydrogenase: PX653_16380.
* Links beta-Carotene and Zeaxanthin. beta-Carotene + 4 Reduced ferredoxin + 2 H+ + 2 Oxygen <=> Zeaxanthin + 4 Oxidized ferredoxin + 2 H2O (R09747, EC 1.14.15.24). Catalysed by beta-carotene 3-hydroxylase: PX653_23495.
* CoA <=> Acyl-carrier protein. CoA + Apo-[acyl-carrier protein] <=> Adenosine 3',5'-bisphosphate + Acyl-carrier protein (R01625, EC 2.7.8.7). Catalysed by holo-[acyl-carrier protein] synthase: acpS (PX653_03460).
* Acyl-carrier protein <=> Pantetheine 4'-phosphate. Acyl-carrier protein + H2O <=> Pantetheine 4'-phosphate + Apo-[acyl-carrier protein] (R01623, EC 3.1.4.14). Catalysed by acyl carrier protein phosphodiesterase: PX653_21520.
* Acetoacetyl-CoA <=> Acetoacetate. Succinyl-CoA + Acetoacetate <=> Succinate + Acetoacetyl-CoA (R00410, EC 2.8.3.5). Catalysed by 3-oxoacid CoA-transferase subunit A: PX653_04765; 3-oxoacid CoA-transferase subunit B: PX653_04770.
* Acetoacetyl-CoA <=> (S)-3-Hydroxybutanoyl-CoA. (S)-3-Hydroxybutanoyl-CoA + NADP+ <=> Acetoacetyl-CoA + NADPH + H+ (R01976, EC 1.1.1.157). Catalysed by 3-hydroxybutyryl-CoA dehydrogenase: paaC.
* (R)-3-Hydroxybutanoyl-CoA <=> Poly-beta-hydroxybutyrate. n (R)-3-Hydroxybutanoyl-CoA <=> Poly-beta-hydroxybutyrate + n CoA (R04254, EC 2.3.1.304). Catalysed by poly[(R)-3-hydroxyalkanoate] polymerase subunit PhaC: phaC (PX653_08360).
* Poly-beta-hydroxybutyrate <=> (R)-3-((R)-3-Hydroxybutanoyloxy)butanoate. Poly-beta-hydroxybutyrate + H2O <=> Poly[(R)-3-hydroxybutanoate]x + (R)-3-((R)-3-Hydroxybutanoyloxy)butanoate (R05118, EC 3.1.1.75). Catalysed by poly(3-hydroxybutyrate) depolymerase: phaZ (PX653_15090).
* (R)-3-((R)-3-Hydroxybutanoyloxy)butanoate <=> (R)-3-Hydroxybutanoate. (R)-3-((R)-3-Hydroxybutanoyloxy)butanoate + H2O <=> 2 (R)-3-Hydroxybutanoate (R00048, EC 3.1.1.22). Catalysed by hydroxybutyrate-dimer hydrolase: PX653_21420.
* 3-Oxopropanoate <=> beta-Alanine. L-Alanine + 3-Oxopropanoate <=> Pyruvate + beta-Alanine (R00907, EC 2.6.1.18). Catalysed by beta-alanine--pyruvate transaminase: PX653_15385.
* Propanoyl-CoA <=> 2-Methylacetoacetyl-CoA. Propanoyl-CoA + Acetyl-CoA <=> CoA + 2-Methylacetoacetyl-CoA (R00927, EC 2.3.1.16). Catalysed by acetyl-CoA acyltransferase: PX653_07445, PX653_26390, PX653_24915.
* 2,5-Dichloro-4-oxohex-2-enedioate <=> 2,5-Dichloro-carboxymethylenebut-2-en-4-olide. 2,5-Dichloro-carboxymethylenebut-2-en-4-olide + H2O <=> 2,5-Dichloro-4-oxohex-2-enedioate (R06835, EC 3.1.1.45). Catalysed by carboxymethylenebutenolidase: PX653_16340.
* L-Glutamate <=> L-Glutamine. L-Glutamine + H2O <=> L-Glutamate + Ammonia (R00256, EC 6.3.5.5). Catalysed by carbamoyl-phosphate synthase large subunit: carB; carbamoyl-phosphate synthase small subunit: carA.
* L-Glutamate <=> D-Glutamate (R00260, EC 5.1.1.3). Catalysed by glutamate racemase: murI (PX653_14600).
* 2-Oxoglutarate <=> L-Glutamate. 2 L-Glutamate + NADP+ <=> L-Glutamine + 2-Oxoglutarate + NADPH + H+ (R00114, EC 1.4.1.13). Catalysed by glutamate synthase (NADPH) large chain: PX653_22270; glutamate synthase (NADPH) small chain: PX653_22275.
* L-Glutamate <=> (S)-1-Pyrroline-5-carboxylate. (S)-1-Pyrroline-5-carboxylate + NAD+ + 2 H2O <=> L-Glutamate + NADH + H+ (R00707, EC 1.2.1.88). Catalysed by RHH-type transcriptional regulator, proline utilization regulon repressor / proline dehydrogenase / delta 1-pyrroline-5-carboxylate dehydrogenase: putA.
* 2-Oxoglutarate <=> L-Glutamate. L-Glutamate + NAD+ + H2O <=> 2-Oxoglutarate + Ammonia + NADH + H+ (R00243, EC 1.4.1.2, 1.4.1.3). Catalysed by glutamate dehydrogenase (NAD(P)+): PX653_11050; glutamate dehydrogenase: PX653_19865.
* Glyoxylate <=> Glycolate. Glycolate + NADP+ <=> Glyoxylate + NADPH + H+ (R00465, EC 1.1.1.79). Catalysed by glyoxylate/hydroxypyruvate reductase: PX653_21985.
* L-erythro-4-Hydroxyglutamate <=> L-1-Pyrroline-3-hydroxy-5-carboxylate. L-1-Pyrroline-3-hydroxy-5-carboxylate + NAD+ + 2 H2O <=> L-erythro-4-Hydroxyglutamate + NADH + H+ (R04444, EC 1.2.1.88). Catalysed by RHH-type transcriptional regulator, proline utilization regulon repressor / proline dehydrogenase / delta 1-pyrroline-5-carboxylate dehydrogenase: putA.
* L-erythro-4-Hydroxyglutamate <=> L-1-Pyrroline-3-hydroxy-5-carboxylate. L-1-Pyrroline-3-hydroxy-5-carboxylate + NADP+ + 2 H2O <=> L-erythro-4-Hydroxyglutamate + NADPH + H+ (R04445, EC 1.2.1.88). Catalysed by RHH-type transcriptional regulator, proline utilization regulon repressor / proline dehydrogenase / delta 1-pyrroline-5-carboxylate dehydrogenase: putA.
* L-erythro-4-Hydroxyglutamate <=> L-4-Hydroxyglutamate semialdehyde. L-erythro-4-Hydroxyglutamate + NADH + H+ <=> L-4-Hydroxyglutamate semialdehyde + NAD+ + H2O (R05051, EC 1.2.1.88). Catalysed by RHH-type transcriptional regulator, proline utilization regulon repressor / proline dehydrogenase / delta 1-pyrroline-5-carboxylate dehydrogenase: putA.
* Glyoxylate <=> Glycolate. Glycolate + Acceptor <=> Glyoxylate + Reduced acceptor (R00476, EC 1.1.99.14). Catalysed by glycolate dehydrogenase FAD-linked subunit: PX653_16210; glycolate dehydrogenase FAD-binding subunit: glcE; glycolate dehydrogenase iron-sulfur subunit: glcF.
* Hydroxypyruvate <=> 2-Hydroxy-3-oxopropanoate (R01394, EC 5.3.1.22). Catalysed by hydroxypyruvate isomerase: PX653_11815.
* Glycine <=> L-2-Amino-3-oxobutanoic acid. Acetyl-CoA + Glycine <=> CoA + L-2-Amino-3-oxobutanoic acid (R00371, EC 2.3.1.29). Catalysed by glycine C-acetyltransferase: kbl (PX653_06770).
* Glycine <=> L-Threonine. L-Threonine <=> Glycine + Acetaldehyde (R00751, EC 4.1.2.48). Catalysed by threonine aldolase: ltaE (PX653_02040).
* Pyruvate <=> (S)-Lactate. (S)-Lactate + 2 Ferricytochrome c <=> Pyruvate + 2 Ferrocytochrome c + 2 H+ (R00196, EC 1.1.2.3). Catalysed by L-lactate dehydrogenase (cytochrome): PX653_09940.
* Acetate <=> Acetyl adenylate. ATP + Acetate <=> Diphosphate + Acetyl adenylate (R00316, EC 6.2.1.1). Catalysed by acetyl-CoA synthetase: acs.
* Acetyl adenylate <=> Acetyl-CoA. Acetyl adenylate + CoA <=> AMP + Acetyl-CoA (R00236, EC 6.2.1.1). Catalysed by acetyl-CoA synthetase: acs.
* Acetaldehyde <=> Acetate. Acetaldehyde + NAD+ + H2O <=> Acetate + NADH + H+ (R00710, EC 1.2.1.3). Catalysed by aldehyde dehydrogenase (NAD+): PX653_15445, PX653_26440.
* Pyruvate <=> Acetyl-CoA. Pyruvate + CoA + NAD+ <=> Acetyl-CoA + CO2 + NADH + H+ (R00209, EC 1.2.1.104). Catalysed by pyruvate dehydrogenase E1 component: aceE (PX653_27380); dihydrolipoyl dehydrogenase: lpdA, PX653_22475; pyruvate dehydrogenase E2 component (dihydrolipoyllysine-residue acetyltransferase): aceF (PX653_27385).
* Pyruvate <=> L-Cysteine. L-Cysteine + H2O <=> Hydrogen sulfide + Pyruvate + Ammonia (R00782, EC 4.4.1.1, 4.4.1.13). Catalysed by cystathionine gamma-lyase: PX653_08800; cysteine-S-conjugate beta-lyase: PX653_08315.
* L-Cystine <=> Thiocysteine. L-Cystine + H2O <=> Pyruvate + Ammonia + Thiocysteine (R02408, EC 4.4.1.1, 4.4.1.13). Catalysed by cystathionine gamma-lyase: PX653_08800; cysteine-S-conjugate beta-lyase: PX653_08315.
* D-Alanine <=> D-Alanyl-D-alanine. ATP + 2 D-Alanine <=> ADP + Orthophosphate + D-Alanyl-D-alanine (R01150, EC 6.3.2.4). Catalysed by D-alanine-D-alanine ligase: PX653_15760.
* Pyruvate <=> Mercaptopyruvate. Mercaptopyruvate + Thioredoxin <=> Hydrogen sulfide + Pyruvate + Thioredoxin disulfide (R03105, EC 2.8.1.2). Catalysed by thiosulfate/3-mercaptopyruvate sulfurtransferase: PX653_16275.
* L-Cysteine <=> D-Cysteine (R00903, EC 5.1.1.10). Catalysed by amino-acid racemase: PX653_00270, PX653_13090.
* Pyruvate <=> Acetate. Pyruvate + Ubiquinone + H2O <=> Acetate + Ubiquinol + CO2 (R03145, EC 1.2.5.1). Catalysed by pyruvate dehydrogenase (quinone): PX653_27275.
* L-Cysteine + [Enzyme]-cysteine <=> [Enzyme]-S-sulfanylcysteine. [Enzyme]-cysteine + L-Cysteine <=> [Enzyme]-S-sulfanylcysteine + L-Alanine (R07460, EC 2.8.1.7). Catalysed by cysteine desulfurase: PX653_02000, PX653_24040.
* Phosphoenolpyruvate <=> Pyruvate. Nucleoside triphosphate + Pyruvate <=> NDP + Phosphoenolpyruvate (R02320, EC 2.7.1.40). Catalysed by pyruvate kinase: pyk.
* Oxaloacetate <=> L-Aspartate. L-Aspartate + H2O + Oxygen <=> Oxaloacetate + Ammonia + Hydrogen peroxide (R00357, EC 1.4.3.16). Catalysed by L-aspartate oxidase: nadB.
* Glyoxylate <=> Glycolate. Glycolate + NAD+ <=> Glyoxylate + NADH + H+ (R00717, EC 1.1.1.29). Catalysed by glycerate dehydrogenase: PX653_09930.
* 2-Oxoglutarate <=> Succinyl-CoA. 2-Oxoglutarate + CoA + NAD+ <=> Succinyl-CoA + CO2 + NADH + H+ (R08549, EC 1.2.1.105). Catalysed by 2-oxoglutarate dehydrogenase E1 component: PX653_01495; dihydrolipoyl dehydrogenase: lpdA, PX653_22475; 2-oxoglutarate dehydrogenase E2 component (dihydrolipoamide succinyltransferase): odhB.
* L-Glutamine <=> D-Glutamine (R00579, EC 5.1.1.10). Catalysed by amino-acid racemase: PX653_00270, PX653_13090.
* Long-chain acyl-[acyl-carrier protein] <=> 5'-Methylthioadenosine. Acyl-[acyl-carrier protein] + S-Adenosyl-L-methionine <=> Acyl-carrier protein + 5'-Methylthioadenosine + N-Acyl-L-homoserine lactone (R08940, EC 2.3.1.184). Catalysed by acyl homoserine lactone synthase: PX653_06385.
* 2-Methylpropanoyl-CoA <=> 2-Methylprop-2-enoyl-CoA. 2-Methylpropanoyl-CoA + Acceptor <=> 2-Methylprop-2-enoyl-CoA + Reduced acceptor (R02661, EC 1.3.8.1, 1.3.8.7). Catalysed by butyryl-CoA dehydrogenase: PX653_22190; acyl-CoA dehydrogenase: PX653_08605, PX653_20100, PX653_26460.
* (S)-Methylmalonate semialdehyde <=> Propanoyl-CoA. (S)-Methylmalonate semialdehyde + CoA + NAD+ <=> Propanoyl-CoA + CO2 + NADH + H+ (R00935, EC 1.2.1.27). Catalysed by malonate-semialdehyde dehydrogenase (acetylating) / methylmalonate-semialdehyde dehydrogenase: PX653_15375.
* (S)-Methylmalonate semialdehyde <=> Methylmalonate. (S)-Methylmalonate semialdehyde + NAD+ + H2O <=> Methylmalonate + NADH + H+ (R03869, EC 1.2.1.3). Catalysed by aldehyde dehydrogenase (NAD+): PX653_15445, PX653_26440.
* (S)-Methylmalonate semialdehyde <=> L-3-Aminoisobutanoate. L-Alanine + (S)-Methylmalonate semialdehyde <=> Pyruvate + L-3-Aminoisobutanoate (R04187, EC 2.6.1.18). Catalysed by beta-alanine--pyruvate transaminase: PX653_15385.
* (9Z,12Z,15Z)-Octadecatrienoic acid <=> Phosphatidylcholine. Phosphatidylcholine + H2O <=> 1-Acyl-sn-glycero-3-phosphocholine + (9Z,12Z,15Z)-Octadecatrienoic acid (R07859, EC 3.1.1.4). Catalysed by phospholipase A1/A2: PX653_07335.
* (9Z,12Z,15Z)-Octadecatrienoic acid <=> Phosphatidylcholine. Phosphatidylcholine + H2O <=> 2-Acyl-sn-glycero-3-phosphocholine + (9Z,12Z,15Z)-Octadecatrienoic acid (R07860, EC 3.1.1.32). Catalysed by phospholipase A1/A2: PX653_07335.
* D-Phenylalanine <=> Phenylpyruvate. D-Phenylalanine + H2O + Quinone <=> Phenylpyruvate + Ammonia + Hydroquinone (R01374, EC 1.4.5.1). Catalysed by D-amino-acid dehydrogenase: PX653_00215, PX653_10045, PX653_22040.
* Phenylpyruvate <=> 2-Hydroxyphenylacetate. Phenylpyruvate + Oxygen <=> 2-Hydroxyphenylacetate + CO2 (R01372, EC 1.13.11.27). Catalysed by 4-hydroxyphenylpyruvate dioxygenase: hppD.
* 2-Phenylacetamide <=> Phenylacetic acid. 2-Phenylacetamide + H2O <=> Phenylacetic acid + Ammonia (R02540, EC 3.5.1.4). Catalysed by amidase: PX653_03175.
* 3-Fumarylpyruvate <=> Fumarate + Pyruvate. 3-Fumarylpyruvate + H2O <=> Fumarate + Pyruvate (R01085, EC 3.7.1.20). Catalysed by fumarylpyruvate hydrolase: PX653_01260.
* Mandelonitrile <=> Prunasin. Prunasin + H2O <=> Mandelonitrile + D-Glucose (R02558, EC 3.2.1.21). Catalysed by beta-glucosidase: PX653_02190, PX653_03605, PX653_13590, PX653_19225, PX653_19605; beta-glucosidase: PX653_08350, PX653_19610, PX653_27430.
* Prunasin <=> Amygdalin. Prunasin + D-Glucose <=> Amygdalin + H2O (R02985, EC 3.2.1.21). Catalysed by beta-glucosidase: PX653_02190, PX653_03605, PX653_13590, PX653_19225, PX653_19605; beta-glucosidase: PX653_08350, PX653_19610, PX653_27430.
* Quercetin <=> Isoquercitrin. Isoquercitrin + H2O <=> Quercetin + beta-D-Glucose (R13065, EC 3.2.1.21). Catalysed by beta-glucosidase: PX653_02190, PX653_03605, PX653_13590, PX653_19225, PX653_19605; beta-glucosidase: PX653_08350, PX653_19610, PX653_27430.
* Itaconate <=> Itaconyl-CoA. ATP + Itaconate + CoA <=> ADP + Orthophosphate + Itaconyl-CoA (R02404, EC 6.2.1.5). Catalysed by succinyl-CoA synthetase alpha subunit: sucD; succinyl-CoA synthetase beta subunit: sucC.
* Glycerone phosphate <=> Methylglyoxal. Glycerone phosphate <=> Methylglyoxal + Orthophosphate (R01016, EC 4.2.3.3). Catalysed by methylglyoxal synthase: PX653_26910.
* D-Fructose 6-phosphate <=> D-Fructose 1,6-bisphosphate. Diphosphate + D-Fructose 6-phosphate <=> Orthophosphate + D-Fructose 1,6-bisphosphate (R00764, EC 2.7.1.90). Catalysed by ATP-dependent phosphofructokinase / diphosphate-dependent phosphofructokinase: PX653_18680.
* GTP <=> Guanosine 3'-diphosphate 5'-triphosphate. ATP + GTP <=> AMP + Guanosine 3'-diphosphate 5'-triphosphate (R00429, EC 2.7.6.5). Catalysed by GTP pyrophosphokinase: PX653_04855; GTP diphosphokinase / guanosine-3',5'-bis(diphosphate) 3'-diphosphatase: PX653_00145.
* Guanosine 3'-diphosphate 5'-triphosphate <=> Guanosine 3',5'-bis(diphosphate). Guanosine 3'-diphosphate 5'-triphosphate + H2O <=> Guanosine 3',5'-bis(diphosphate) + Orthophosphate (R03409, EC 3.6.1.11, 3.6.1.40). Catalysed by exopolyphosphatase / guanosine-5'-triphosphate,3'-diphosphate pyrophosphatase: PX653_11195.
* Guanosine 3',5'-bis(diphosphate) <=> GDP. Guanosine 3',5'-bis(diphosphate) + H2O <=> GDP + Diphosphate (R00336, EC 3.1.7.2). Catalysed by GTP diphosphokinase / guanosine-3',5'-bis(diphosphate) 3'-diphosphatase: PX653_00145.
* GDP <=> GTP. GTP + Pyruvate <=> GDP + Phosphoenolpyruvate (R00430, EC 2.7.1.40). Catalysed by pyruvate kinase: pyk.
* GTP <=> 3',5'-Cyclic GMP. GTP <=> 3',5'-Cyclic GMP + Diphosphate (R00434, EC 4.6.1.1). Catalysed by adenylate cyclase: PX653_01085, PX653_26670.
* Guanine <=> GMP. GMP + Diphosphate <=> Guanine + 5-Phospho-alpha-D-ribose 1-diphosphate (R01229, EC 2.4.2.8). Catalysed by hypoxanthine phosphoribosyltransferase: PX653_21020.
* Xanthine <=> Xanthosine 5'-phosphate. Xanthosine 5'-phosphate + Diphosphate <=> Xanthine + 5-Phospho-alpha-D-ribose 1-diphosphate (R02142, EC 2.4.2.8). Catalysed by hypoxanthine phosphoribosyltransferase: PX653_21020.
* Xanthosine 5'-phosphate <=> Xanthosine. Xanthosine 5'-phosphate + H2O <=> Xanthosine + Orthophosphate (R02719, EC 3.1.3.5). Catalysed by 5'-nucleotidase: PX653_15550; 5'/3'-nucleotidase: surE.
* Xanthosine <=> Xanthine. Xanthosine + Orthophosphate <=> Xanthine + alpha-D-Ribose 1-phosphate (R02297, EC 2.4.2.1). Catalysed by purine-nucleoside phosphorylase: xapA.
* dGTP <=> dGMP. dGTP + H2O <=> dGMP + Diphosphate (R01855, EC 3.6.1.-). Catalysed by XTP/dITP diphosphohydrolase: rdgB (PX653_00180).
* dGTP <=> Deoxyguanosine. dGTP + H2O <=> Deoxyguanosine + Triphosphate (R01856, EC 3.1.5.1). Catalysed by dGTPase: PX653_24520.
* Deoxyguanosine <=> dGMP. dGMP + H2O <=> Deoxyguanosine + Orthophosphate (R01968, EC 3.1.3.5, 3.1.3.89). Catalysed by 5'-nucleotidase: PX653_15550; 5'/3'-nucleotidase: surE; 5'-nucleotidase: PX653_04300.
* Deoxyguanosine <=> Guanine. Deoxyguanosine + Orthophosphate <=> Guanine + 2-Deoxy-D-ribose 1-phosphate (R01969, EC 2.4.2.1). Catalysed by purine-nucleoside phosphorylase: xapA.
* Dihydrofolate <=> Folate. Dihydrofolate + NAD+ <=> Folate + NADH + H+ (R02235, EC 1.5.1.3). Catalysed by dihydrofolate reductase: PX653_07995.
* Folate <=> Tetrahydrofolate. Tetrahydrofolate + 2 NAD+ <=> Folate + 2 NADH + 2 H+ (R00937, EC 1.5.1.3). Catalysed by dihydrofolate reductase: PX653_07995.
* Tetrahydrofolate <=> 10-Formyltetrahydrofolate. 10-Formyltetrahydrofolate + H2O <=> Formate + Tetrahydrofolate (R00944, EC 3.5.1.10). Catalysed by formyltetrahydrofolate deformylase: purU (PX653_11705).
* Folinic acid <=> 5,10-Methenyltetrahydrofolate. ATP + Folinic acid + H+ <=> ADP + Orthophosphate + 5,10-Methenyltetrahydrofolate (R02301, EC 6.3.3.2). Catalysed by 5-formyltetrahydrofolate cyclo-ligase: PX653_23730.
* Tetrahydrofolate <=> 10-Formyltetrahydrofolate. L-Methionyl-tRNA + 10-Formyltetrahydrofolate <=> Tetrahydrofolate + N-Formylmethionyl-tRNA (R03940, EC 2.1.2.9). Catalysed by methionyl-tRNA formyltransferase: fmt (PX653_16645).
* Tetrahydrofolate <=> 5,10-Methenyltetrahydrofolate. 5'-Phosphoribosylglycinamide + 5,10-Methenyltetrahydrofolate + H2O <=> 5'-Phosphoribosyl-N-formylglycinamide + Tetrahydrofolate (R04326, EC 2.1.2.2). Catalysed by phosphoribosylglycinamide formyltransferase 1: purN.
* Folate <=> Tetrahydrofolate. Tetrahydrofolate + 2 NADP+ <=> Folate + 2 NADPH + 2 H+ (R00940, EC 1.5.1.3). Catalysed by dihydrofolate reductase: PX653_07995.
* Dihydrofolate <=> Folate. Dihydrofolate + NADP+ <=> Folate + NADPH + H+ (R02236, EC 1.5.1.3). Catalysed by dihydrofolate reductase: PX653_07995.
* L-Methionine <=> Methanethiol. O-Acetyl-L-homoserine + Methanethiol <=> L-Methionine + Acetate (R00651, EC 2.5.1.49). Catalysed by O-acetylhomoserine (thiol)-lyase: PX653_00990.
* Methanethiol <=> Hydrogen sulfide. Methanethiol + Oxygen + H2O <=> Hydrogen sulfide + Formaldehyde + Hydrogen peroxide (R01851, EC 1.8.3.4). Catalysed by methanethiol oxidase: PX653_25495.
* Hydrogen sulfide <=> Thiosulfate. Thiosulfate + Menaquinol <=> Sulfite + Hydrogen sulfide + Menaquinone (R10149, EC 1.8.5.5). Catalysed by thiosulfate reductase / polysulfide reductase chain A: PX653_18995.
* Thiosulfate <=> Sulfite. Thiosulfate + Cyanide ion <=> Sulfite + Thiocyanate (R01931, EC 2.8.1.1). Catalysed by thiosulfate/3-mercaptopyruvate sulfurtransferase: PX653_16275.
* P1,P4-Bis(5'-adenosyl)tetraphosphate <=> ADP. P1,P4-Bis(5'-adenosyl)tetraphosphate + H2O <=> 2 ADP (R00125, EC 3.6.1.41). Catalysed by bis(5'-nucleosyl)-tetraphosphatase (symmetrical): PX653_17130.
* AMP <=> Adenine. AMP + H2O <=> Adenine + D-Ribose 5-phosphate (R00182, EC 3.2.2.4). Catalysed by pyrimidine/purine-5'-nucleotide nucleosidase: ppnN (PX653_08255).
* AMP <=> Adenosine. ATP + Adenosine <=> ADP + AMP (R00185, EC 2.7.1.20). Catalysed by adenosine kinase: PX653_17295.
* Adenosine <=> Adenine. Adenosine + Orthophosphate <=> Adenine + alpha-D-Ribose 1-phosphate (R01561, EC 2.4.2.1). Catalysed by purine-nucleoside phosphorylase: xapA; purine-nucleoside/S-methyl-5'-thioadenosine phosphorylase / adenosine deaminase: pgeF.
* ATP <=> 3',5'-Cyclic AMP. ATP <=> 3',5'-Cyclic AMP + Diphosphate (R00089, EC 4.6.1.1). Catalysed by adenylate cyclase: PX653_01085, PX653_26670.
* dATP <=> dADP. dATP + Pyruvate <=> dADP + Phosphoenolpyruvate (R01138, EC 2.7.1.40). Catalysed by pyruvate kinase: pyk.
* dADP <=> dAMP. ATP + dAMP <=> ADP + dADP (R01547, EC 2.7.4.3). Catalysed by adenylate kinase: adk.
* dAMP <=> Deoxyadenosine. dAMP + H2O <=> Deoxyadenosine + Orthophosphate (R02088, EC 3.1.3.5, 3.1.3.89). Catalysed by 5'-nucleotidase: PX653_15550; 5'/3'-nucleotidase: surE; 5'-nucleotidase: PX653_04300.
* Deoxyadenosine <=> Deoxyinosine. Deoxyadenosine + H2O <=> Deoxyinosine + Ammonia (R02556, EC 3.5.4.4). Catalysed by adenosine deaminase: PX653_15560.
* Deoxyadenosine <=> Adenine. Deoxyadenosine + Orthophosphate <=> Adenine + 2-Deoxy-D-ribose 1-phosphate (R02557, EC 2.4.2.1). Catalysed by purine-nucleoside phosphorylase: xapA.
* L-Methionine <=> L-Methionine S-oxide. L-Methionine + Thioredoxin disulfide + H2O <=> L-Methionine S-oxide + Thioredoxin (R02025, EC 1.8.4.14). Catalysed by L-methionine (R)-S-oxide reductase: PX653_00775.
* Cob(I)yrinate a,c diamide <=> Adenosyl cobyrinate a,c diamide. Cob(I)yrinate a,c diamide + ATP <=> Adenosyl cobyrinate a,c diamide + Triphosphate (R05220, EC 2.5.1.17). Catalysed by cob(I)alamin adenosyltransferase: PX653_16215; cob(I)alamin adenosyltransferase: cobO.
* Hypoxanthine <=> Adenine. Adenine + H2O <=> Hypoxanthine + Ammonia (R01244, EC 3.5.4.2). Catalysed by adenine deaminase: PX653_27885.
* Hypoxanthine <=> Deoxyinosine. Deoxyinosine + Orthophosphate <=> Hypoxanthine + 2-Deoxy-D-ribose 1-phosphate (R02748, EC 2.4.2.1). Catalysed by purine-nucleoside phosphorylase: xapA.
* IMP <=> Hypoxanthine. IMP + Diphosphate <=> Hypoxanthine + 5-Phospho-alpha-D-ribose 1-diphosphate (R01132, EC 2.4.2.8). Catalysed by hypoxanthine phosphoribosyltransferase: PX653_21020.
* Dimethylallyl diphosphate <=> tRNA containing 6-isopentenyladenosine. Dimethylallyl diphosphate + tRNA adenine <=> Diphosphate + tRNA containing 6-isopentenyladenosine (R01122, EC 2.5.1.75). Catalysed by tRNA dimethylallyltransferase: miaA (PX653_25830).
* 3-Methyl-2-oxobutanoic acid <=> L-Valine. L-Valine + Pyruvate <=> 3-Methyl-2-oxobutanoic acid + L-Alanine (R01215, EC 2.6.1.66). Catalysed by alanine-synthesizing transaminase: PX653_01155.
* D-Fructose <=> D-Fructose 6-phosphate. ATP + D-Fructose <=> ADP + D-Fructose 6-phosphate (R00760, EC 2.7.1.4). Catalysed by fructokinase: PX653_01940, PX653_02170, PX653_19720.
* D-Fructose 1-phosphate <=> Glycerone phosphate. D-Fructose 1-phosphate <=> Glycerone phosphate + D-Glyceraldehyde (R02568, EC 4.1.2.13). Catalysed by fructose-bisphosphate aldolase, class II: fba.
* D-Mannose <=> D-Mannose 6-phosphate. Protein N(pi)-phospho-L-histidine + D-Mannose <=> Protein histidine + D-Mannose 6-phosphate (R02630, EC 2.7.1.191). Catalysed by mannose PTS system EIIA component: PX653_16870.
* alpha-D-Glucose <=> beta-D-Glucose (R01602, EC 5.1.3.3). Catalysed by aldose 1-epimerase: PX653_03570, PX653_03800, PX653_18185.
* beta-D-Glucose <=> beta-D-Glucose 6-phosphate. ATP + beta-D-Glucose <=> ADP + beta-D-Glucose 6-phosphate (R01600, EC 2.7.1.2). Catalysed by glucokinase: PX653_14820, PX653_27250.
* CTP <=> CMP. CTP + H2O <=> CMP + Diphosphate (R00515, EC 3.6.1.-). Catalysed by nucleoside triphosphate pyrophosphatase: PX653_26860.
* CMP <=> Cytosine. CMP + H2O <=> Cytosine + D-Ribose 5-phosphate (R00510, EC 3.2.2.10). Catalysed by pyrimidine/purine-5'-nucleotide nucleosidase: ppnN.
* CMP <=> Cytidine. CMP + H2O <=> Cytidine + Orthophosphate (R00511, EC 3.1.3.5). Catalysed by 5'-nucleotidase: PX653_15550; 5'/3'-nucleotidase: surE.
* Cytidine <=> Uridine. Cytidine + H2O <=> Uridine + Ammonia (R01878, EC 3.5.4.5). Catalysed by cytidine deaminase: PX653_15435.
* Uracil <=> Cytosine. Cytosine + H2O <=> Uracil + Ammonia (R00974, EC 3.5.4.1). Catalysed by cytosine/creatinine deaminase: PX653_27170.
* Uracil <=> Pseudouridine 5'-phosphate. Uracil + D-Ribose 5-phosphate <=> Pseudouridine 5'-phosphate + H2O (R01055, EC 4.2.1.70). Catalysed by pseudouridylate synthase: PX653_15470.
* CMP <=> Cytidine. ATP + Cytidine <=> ADP + CMP (R00513, EC 2.7.1.48). Catalysed by uridine kinase: udk (PX653_08610).
* CMP <=> Cytidine. UTP + Cytidine <=> UDP + CMP (R00516). Catalysed by uridine kinase: udk.
* CMP <=> Cytidine. GTP + Cytidine <=> GDP + CMP (R00517, EC 2.7.1.48). Catalysed by uridine kinase: udk.
* CMP <=> Cytidine. dATP + Cytidine <=> dADP + CMP (R01548). Catalysed by uridine kinase: udk.
* CMP <=> Cytidine. dGTP + Cytidine <=> dGDP + CMP (R02091). Catalysed by uridine kinase: udk.
* CMP <=> Cytidine. dCTP + Cytidine <=> dCDP + CMP (R02371). Catalysed by uridine kinase: udk.
* CMP <=> Cytidine. dUTP + Cytidine <=> dUDP + CMP (R02372). Catalysed by uridine kinase: udk.
* CDP <=> CMP. ATP + CMP <=> ADP + CDP (R00512, EC 2.7.4.25). Catalysed by CMP/dCMP kinase: cmk (PX653_13725).
* dCTP <=> dCMP. dCTP + H2O <=> dCMP + Diphosphate (R01668, EC 3.6.1.12). Catalysed by dCTP diphosphatase: PX653_25255.
* dCTP <=> dUTP. dCTP + H2O <=> dUTP + Ammonia (R02325, EC 3.5.4.13). Catalysed by dCTP deaminase: dcd (PX653_08100).
* dUDP <=> dUMP. ATP + dUMP <=> ADP + dUDP (R02098, EC 2.7.4.9). Catalysed by dTMP kinase: tmk.
* L-Serine <=> D-Serine (R00589, EC 5.1.1.10). Catalysed by amino-acid racemase: PX653_00270, PX653_13090.
* L-Serine <=> Dehydroalanine. L-Serine <=> Dehydroalanine + H2O (R00590, EC 4.3.1.17). Catalysed by L-serine dehydratase: PX653_06780.
* L-Serine <=> L-Cysteine. L-Serine + Hydrogen sulfide <=> L-Cysteine + H2O (R00891, EC 4.2.1.22). Catalysed by cystathionine beta-synthase: PX653_05745, PX653_08795.
* L-Serine <=> 5,10-Methylenetetrahydromethanopterin. L-Serine + 5,6,7,8-Tetrahydromethanopterin <=> 5,10-Methylenetetrahydromethanopterin + Glycine + H2O (R09099, EC 2.1.2.1). Catalysed by glycine hydroxymethyltransferase: PX653_05635, PX653_12430.
* D-Glycerate <=> 2-Hydroxy-3-oxopropanoate. D-Glycerate + NAD+ <=> 2-Hydroxy-3-oxopropanoate + NADH + H+ (R01745, EC 1.1.1.60). Catalysed by 2-hydroxy-3-oxopropionate reductase: PX653_20135.
* D-Glycerate <=> 2-Hydroxy-3-oxopropanoate. D-Glycerate + NADP+ <=> 2-Hydroxy-3-oxopropanoate + NADPH + H+ (R01747, EC 1.1.1.60). Catalysed by 2-hydroxy-3-oxopropionate reductase: PX653_20135.
* Chitin <=> N-Acetyl-D-glucosamine. Chitin + H2O <=> N-Acetyl-D-glucosamine + Chitin (R01206, EC 3.2.1.14). Catalysed by chitinase: PX653_09290, PX653_09300.
* N-Acetyl-D-glucosamine <=> N-Acetyl-alpha-D-glucosamine 1-phosphate. N-Acetyl-D-glucosamine + ATP <=> N-Acetyl-alpha-D-glucosamine 1-phosphate + ADP (R08968, EC 2.7.1.162, 2.7.1.-). Catalysed by N-acetylmuramate 1-kinase: PX653_19565.
* Chitin <=> Chitobiose. Chitin + H2O <=> Chitobiose + Chitin (R02334, EC 3.2.1.14). Catalysed by chitinase: PX653_09290, PX653_09300.
* Chitobiose <=> N-Acetyl-D-glucosamine. Chitobiose + H2O <=> 2 N-Acetyl-D-glucosamine (R00022, EC 3.2.1.52). Catalysed by beta-N-acetylhexosaminidase: nagZ (PX653_06185).
* Uroporphyrinogen I <=> Coproporphyrinogen I. Uroporphyrinogen I <=> Coproporphyrinogen I + 4 CO2 (R04972, EC 4.1.1.37). Catalysed by uroporphyrinogen decarboxylase: hemE.
* Protoporphyrin <=> Magnesium protoporphyrin. ATP + Protoporphyrin + Magnesium cation + H2O <=> ADP + Orthophosphate + Magnesium protoporphyrin + 2 H+ (R03877, EC 6.6.1.1). Catalysed by magnesium chelatase subunit D: PX653_08660.
* Heme <=> Heme O. Heme + H2O + trans,trans-Farnesyl diphosphate <=> Heme O + Diphosphate (R07411, EC 2.5.1.141). Catalysed by heme o synthase: cyoE (PX653_16065).
* Heme O <=> Heme A. Heme O + H2O + 2 Acceptor <=> Heme A + 2 Reduced acceptor (R07412, EC 1.17.99.9). Catalysed by heme a synthase: PX653_16070.
* L-Proline <=> Hydroxyproline. L-Proline + 2-Oxoglutarate + Oxygen <=> Hydroxyproline + Succinate + CO2 (R01252, EC 1.14.11.2). Catalysed by prolyl 4-hydroxylase: PX653_11355.
* Hydroxyproline <=> L-1-Pyrroline-3-hydroxy-5-carboxylate. Hydroxyproline + NAD+ <=> L-1-Pyrroline-3-hydroxy-5-carboxylate + NADH + H+ (R03291, EC 1.5.1.2). Catalysed by pyrroline-5-carboxylate reductase: proC.
* Hydroxyproline <=> L-1-Pyrroline-3-hydroxy-5-carboxylate. Hydroxyproline + NADP+ <=> L-1-Pyrroline-3-hydroxy-5-carboxylate + NADPH + H+ (R03293, EC 1.5.1.2). Catalysed by pyrroline-5-carboxylate reductase: proC.
* alpha-D-Ribose 1-phosphate <=> D-Ribose 5-phosphate (R01057, EC 5.4.2.2, 5.4.2.7). Catalysed by phosphoglucomutase: PX653_27220; phosphopentomutase: PX653_15455; phosphomannomutase / phosphoglucomutase: PX653_17095.

Name of this pathway: Metabolic pathways - Pseudoduganella chitinolytica
KEGG pathway tct01100
